One subsystem of Gut microbiome atlas model msp_1783, a genome-scale metabolic model of Fusobacterium periodonticum (metagenomic species pangenome msp_1783): 154 reactions.
The model file names no subsystems; reactions are grouped by the subsystem or pathway that their identifiers have in BiGG, VMH, KEGG or MetaCyc, so a group may be only a fragment of its pathway.

1. t_Cl
   Cl- [boundary] <=> Cl- [cytosol]

2. t_Sulfate
   Sulfate [boundary] <=> Sulfate [cytosol]

3. t_Cu2+
   Cu2+ [boundary] <=> Cu2+ [cytosol]

4. t_Mg
   Mg [boundary] <=> Mg [cytosol]

5. t_Ca2+
   Ca2+ [boundary] <=> Ca2+ [cytosol]

6. t_NH3
   NH3 [boundary] <=> NH3 [cytosol]

7. t_H2O
   H2O [boundary] <=> H2O [cytosol]

8. t_Biomass
   Biomass [boundary] <=> Biomass [cytosol]

9. t_Butyrate
   Butyrate [boundary] <=> Butyrate [cytosol]

10. t_D-Lactate
   D-Lactate [boundary] <=> D-Lactate [cytosol]

11. t_Ethanol
   Ethanol [boundary] <=> Ethanol [cytosol]

12. t_Formate
   Formate [boundary] <=> Formate [cytosol]

13. t_H2
   H2 [boundary] <=> H2 [cytosol]

14. t_Nitrite
   Nitrite [boundary] <=> Nitrite [cytosol]

15. t_Phosphate
   Phosphate [boundary] <=> Phosphate [cytosol]

16. t_Propionate
   Propionate [boundary] <=> Propionate [cytosol]

17. t_O2
   O2 [boundary] <=> O2 [cytosol]

18. t_D-Glucose
   D-Glucose [boundary] <=> D-Glucose [cytosol]

19. t_CO2
   CO2 [boundary] <=> CO2 [cytosol]

20. t_Acetate
   Acetate [boundary] <=> Acetate [cytosol]

21. t_Succinate
   Succinate [boundary] <=> Succinate [cytosol]

22. t_(S,S)-2,3-Butanediol
   (S,S)-2,3-Butanediol [boundary] <=> (S,S)-2,3-Butanediol [cytosol]

23. t_H2S
   H2S [boundary] <=> H2S [cytosol]

24. t_Fe2
   Fe2+ [boundary] <=> Fe2+ [cytosol]

25. t_fe3
   fe3 [boundary] <=> fe3 [cytosol]

26. t_Acetaldehyde
   Acetaldehyde [boundary] <=> Acetaldehyde [cytosol]

27. t_Adenosine
   Adenosine [boundary] <=> Adenosine [cytosol]

28. t_AMP
   AMP [boundary] <=> AMP [cytosol]

29. t_Amylotriose
   Amylotriose [boundary] <=> Amylotriose [cytosol]

30. t_BIOT
   BIOT [boundary] <=> BIOT [cytosol]

31. t_Choline
   Choline [boundary] <=> Choline [cytosol]

32. t_Cytidine
   Cytidine [boundary] <=> Cytidine [cytosol]

33. t_Cytosine
   Cytosine [boundary] <=> Cytosine [cytosol]

34. t_DAlanine
   D-Alanine [boundary] <=> D-Alanine [cytosol]

35. t_Deoxyadenosine
   Deoxyadenosine [boundary] <=> Deoxyadenosine [cytosol]

36. t_Deoxyguanosine
   Deoxyguanosine [boundary] <=> Deoxyguanosine [cytosol]

37. t_Deoxyinosine
   Deoxyinosine [boundary] <=> Deoxyinosine [cytosol]

38. t_Deoxyuridine
   Deoxyuridine [boundary] <=> Deoxyuridine [cytosol]

39. t_DRibose
   D-Ribose [boundary] <=> D-Ribose [cytosol]

40. t_DSerine
   D-Serine [boundary] <=> D-Serine [cytosol]

41. t_Glycerol
   Glycerol [boundary] <=> Glycerol [cytosol]

42. t_GSH
   GSH [boundary] <=> GSH [cytosol]

43. t_Guanine
   Guanine [boundary] <=> Guanine [cytosol]

44. t_H2S2O3
   H2S2O3 [boundary] <=> H2S2O3 [cytosol]

45. t_Heme
   Heme [boundary] <=> Heme [cytosol]

46. t_Homocysteine
   Homocysteine [boundary] <=> Homocysteine [cytosol]

47. t_HYXN
   HYXN [boundary] <=> HYXN [cytosol]

48. t_Inosine
   Inosine [boundary] <=> Inosine [cytosol]

49. t_LACT
   LACT [boundary] <=> LACT [cytosol]

50. t_LAlanine
   L-Alanine [boundary] <=> L-Alanine [cytosol]

51. t_LArginine
   L-Arginine [boundary] <=> L-Arginine [cytosol]

52. t_LAsparagine
   L-Asparagine [boundary] <=> L-Asparagine [cytosol]

53. t_LAspartate
   L-Aspartate [boundary] <=> L-Aspartate [cytosol]

54. t_LCysteine
   L-Cysteine [boundary] <=> L-Cysteine [cytosol]

55. t_LGlutamate
   L-Glutamate [boundary] <=> L-Glutamate [cytosol]

56. t_LGlutamine
   L-Glutamine [boundary] <=> L-Glutamine [cytosol]

57. t_LHistidine
   L-Histidine [boundary] <=> L-Histidine [cytosol]

58. t_LInositol
   L-Inositol [boundary] <=> L-Inositol [cytosol]

59. t_LIsoleucine
   L-Isoleucine [boundary] <=> L-Isoleucine [cytosol]

60. t_LLeucine
   L-Leucine [boundary] <=> L-Leucine [cytosol]

61. t_LLysine
   L-Lysine [boundary] <=> L-Lysine [cytosol]

62. t_LMethionine
   L-Methionine [boundary] <=> L-Methionine [cytosol]

63. t_LPhenylalanine
   L-Phenylalanine [boundary] <=> L-Phenylalanine [cytosol]

64. t_LThreonine
   L-Threonine [boundary] <=> L-Threonine [cytosol]

65. t_LTryptophan
   L-Tryptophan [boundary] <=> L-Tryptophan [cytosol]

66. t_LTyrosine
   L-Tyrosine [boundary] <=> L-Tyrosine [cytosol]

67. t_LValine
   L-Valine [boundary] <=> L-Valine [cytosol]

68. t_Maltose
   Maltose [boundary] <=> Maltose [cytosol]

69. t_Niacin
   Niacin [boundary] <=> Niacin [cytosol]

70. t_Ornithine
   Ornithine [boundary] <=> Ornithine [cytosol]

71. t_PPi
   PPi [boundary] <=> PPi [cytosol]

72. t_Pyridoxol
   Pyridoxol [boundary] <=> Pyridoxol [cytosol]

73. t_XAN
   XAN [boundary] <=> XAN [cytosol]

74. t_1,3Propanediol
   1,3-Propanediol [boundary] <=> 1,3-Propanediol [cytosol]

75. t_5Deoxyadenosine
   5'-Deoxyadenosine [boundary] <=> 5'-Deoxyadenosine [cytosol]

76. t_Acetoacetate
   Acetoacetate [boundary] <=> Acetoacetate [cytosol]

77. t_BET
   BET [boundary] <=> BET [cytosol]

78. t_Calomide
   Calomide [boundary] <=> Calomide [cytosol]

79. t_Cbl
   Cbl [boundary] <=> Cbl [cytosol]

80. t_Citrate
   Citrate [boundary] <=> Citrate [cytosol]

81. t_CysGly
   Cys-Gly [boundary] <=> Cys-Gly [cytosol]

82. t_Glycine
   Glycine [boundary] <=> Glycine [cytosol]

83. t_Glycolaldehyde
   Glycolaldehyde [boundary] <=> Glycolaldehyde [cytosol]

84. t_LProline
   L-Proline [boundary] <=> L-Proline [cytosol]

85. t_Maltohexaose
   Maltohexaose [boundary] <=> Maltohexaose [cytosol]

86. t_Methanol
   Methanol [boundary] <=> Methanol [cytosol]

87. t_NAcetylDglucosamine
   N-Acetyl-D-glucosamine [boundary] <=> N-Acetyl-D-glucosamine [cytosol]

88. t_PM
   PM [boundary] <=> PM [cytosol]

89. t_Putrescine
   Putrescine [boundary] <=> Putrescine [cytosol]

90. t_Pyridoxal
   Pyridoxal [boundary] <=> Pyridoxal [cytosol]

91. t_Riboflavin
   Riboflavin [boundary] <=> Riboflavin [cytosol]

92. t_Salicin
   Salicin [boundary] <=> Salicin [cytosol]

93. t_Sorbitol
   Sorbitol [boundary] <=> Sorbitol [cytosol]

94. t_Spermidine
   Spermidine [boundary] <=> Spermidine [cytosol]

95. t_Sucrose
   Sucrose [boundary] <=> Sucrose [cytosol]

96. t_Taurine
   Taurine [boundary] <=> Taurine [cytosol]

97. t_Thiamin
   Thiamin [boundary] <=> Thiamin [cytosol]

98. t_TRHL
   TRHL [boundary] <=> TRHL [cytosol]

99. t_Uracil
   Uracil [boundary] <=> Uracil [cytosol]

100. t_Uridine
   Uridine [boundary] <=> Uridine [cytosol]

101. t_Ursin
   Ursin [boundary] <=> Ursin [cytosol]

102. t_Mn2+
   Mn2+ [boundary] <=> Mn2+ [cytosol]

103. t_Formaldehyde
   Formaldehyde [boundary] <=> Formaldehyde [cytosol]

104. t_Fumarate
   Fumarate [boundary] <=> Fumarate [cytosol]

105. t_Oxidized glutathione
   Oxidized glutathione [boundary] <=> Oxidized glutathione [cytosol]

106. t_Adenine
   Adenine [boundary] <=> Adenine [cytosol]

107. t_Nicotinamide
   Nicotinamide [boundary] <=> Nicotinamide [cytosol]

108. t_Co2+
   Co2+ [boundary] <=> Co2+ [cytosol]

109. t_D-Glutamate
   D-Glutamate [boundary] <=> D-Glutamate [cytosol]

110. t_Nitrate
   Nitrate [boundary] <=> Nitrate [cytosol]

111. t_Chorismate
   Chorismate [boundary] <=> Chorismate [cytosol]

112. t_Folate
   Folate [boundary] <=> Folate [cytosol]

113. t_N-Acetyl-D-mannosamine
   N-Acetyl-D-mannosamine [boundary] <=> N-Acetyl-D-mannosamine [cytosol]

114. t_Siroheme
   Siroheme [boundary] <=> Siroheme [cytosol]

115. t_Selenate
   Selenate [boundary] <=> Selenate [cytosol]

116. t_Menaquinone 7
   Menaquinone 7 [boundary] <=> Menaquinone 7 [cytosol]

117. NADH dehydrogenase (menaquinone-7 & 4 protons), EC 1.6.5.3
   NADH [cytosol] + 5 H+ [cytosol] + Menaquinone 7 [cytosol] => NAD [cytosol] + mql7 [cytosol] + 4 H+ [extracellularC]

118. NADH dehydrogenase (Menaquinone 7 & 2 protons)
   NADH [cytosol] + 3 H+ [cytosol] + Menaquinone 7 [cytosol] => NAD [cytosol] + mql7 [cytosol] + 2 H+ [extracellularC]

119. t_2-Demethylmenaquinone 8
   2-Demethylmenaquinone 8 [boundary] <=> 2-Demethylmenaquinone 8 [cytosol]

120. NADH dehydrogenase (demethylmenaquinone-8 & 3 protons) (periplasm), EC 1.6.5.3
   NADH [cytosol] + 2-Demethylmenaquinone 8 [cytosol] + H+ [extracellularC] => NAD [cytosol] + 2-Demethylmenaquinol 8 [cytosol]

121. NADH dehydrogenase (demethylmenaquinone-8 & 2.8 protons), EC 1.6.5.3
   NADH [cytosol] + 3.8 H+ [cytosol] + 2-Demethylmenaquinone 8 [cytosol] => NAD [cytosol] + 2-Demethylmenaquinol 8 [cytosol] + 2.8 H+ [extracellularC]

122. t_Menaquinone 8
   Menaquinone 8 [boundary] <=> Menaquinone 8 [cytosol]

123. NADH dehydrogenase (menaquinone-8 & 3 protons) (periplasm), EC 1.6.5.3
   NADH [cytosol] + 4 H+ [cytosol] + Menaquinone 8 [cytosol] => NAD [cytosol] + Menaquinol 8 [cytosol] + 3 H+ [extracellularC]

124. NADH dehydrogenase (menaquinone-8 & 2 protons), EC 1.6.5.3
   NADH [cytosol] + 3 H+ [cytosol] + Menaquinone 8 [cytosol] => NAD [cytosol] + Menaquinol 8 [cytosol] + 2 H+ [extracellularC]

125. t_Ubiquinone-8
   Ubiquinone-8 [boundary] <=> Ubiquinone-8 [cytosol]

126. t_2-Oxobutyrate
   2-Oxobutyrate [boundary] <=> 2-Oxobutyrate [cytosol]

127. t_3MOP
   3MOP [boundary] <=> 3MOP [cytosol]

128. t_ABEE
   ABEE [boundary] <=> ABEE [cytosol]

129. t_Glycerol-3-phosphate
   Glycerol-3-phosphate [boundary] <=> Glycerol-3-phosphate [cytosol]

130. t_H+
   H+ [boundary] <=> H+ [cytosol]

131. t_indol
   indol [boundary] <=> indol [cytosol]

132. t_Nicotinamide ribonucleotide
   Nicotinamide ribonucleotide [boundary] <=> Nicotinamide ribonucleotide [cytosol]

133. t_PAN
   PAN [boundary] <=> PAN [cytosol]

134. t_Pyridoxal phosphate
   Pyridoxal phosphate [boundary] <=> Pyridoxal phosphate [cytosol]

135. t_Zn2+
   Zn2+ [boundary] <=> Zn2+ [cytosol]

136. t_1,2-Diacyl-sn-glycerol dioctadecanoyl
   1,2-Diacyl-sn-glycerol dioctadecanoyl [boundary] <=> 1,2-Diacyl-sn-glycerol dioctadecanoyl [cytosol]

137. t_meso-2,6-Diaminopimelate
   meso-2,6-Diaminopimelate [boundary] <=> meso-2,6-Diaminopimelate [cytosol]

138. t_L-Serine
   L-Serine [boundary] <=> L-Serine [cytosol]

139. t_D-Fructose
   D-Fructose [boundary] <=> D-Fructose [cytosol]

140. t_D-Mannose
   D-Mannose [boundary] <=> D-Mannose [cytosol]

141. t_Oxalate
   Oxalate [boundary] <=> Oxalate [cytosol]

142. t_beta D-Galactose
   beta D-Galactose [boundary] <=> beta D-Galactose [cytosol]

143. t_Starch
   Starch [boundary] <=> Starch [cytosol]

144. t_octanoate
   octanoate [boundary] <=> octanoate [cytosol]

145. t_Amylose
   Amylose [boundary] <=> Amylose [cytosol]

146. t_Isovaleric_acid
   Isovaleric acid [boundary] <=> Isovaleric acid [cytosol]

147. t_H2O2
   H2O2 [boundary] <=> H2O2 [cytosol]

148. t_Nitric_oxide
   NO [boundary] <=> NO [cytosol]

149. NADH dehydrogenase (ubiquinone-8 & 3 protons) (periplasm), EC 1.6.5.3
   NADH [cytosol] + 4 H+ [cytosol] + Ubiquinone-8 [cytosol] => NAD [cytosol] + Ubiquinol-8 [cytosol] + 3 H+ [extracellularC]

150. NADH:ubiquinone oxidoreductase, EC 1.6.5.3, 1.6.99.3
   QH2 [cytosol] => Q [cytosol] + 2 H+ [extracellularC]

151. NADH dehydrogenase (ubiquinone-8 & 4 protons), EC 1.6.5.3
   NADH [cytosol] + 5 H+ [cytosol] + Ubiquinone-8 [cytosol] => NAD [cytosol] + Ubiquinol-8 [cytosol] + 4 H+ [extracellularC]

152. NADH dehydrogenase (methylmenaquinone-7 & 4 protons), EC 1.6.5.3
   NADH [cytosol] + 5 H+ [cytosol] + methylmenaquinone 7 [cytosol] => NAD [cytosol] + methymenaquinol 7 [cytosol] + 4 H+ [extracellularC]

153. NADH dehydrogenase (ubiquinone-8 & 3.5 protons), EC 1.6.5.3
   NADH [cytosol] + 4.5 H+ [cytosol] + Ubiquinone-8 [cytosol] => NAD [cytosol] + Ubiquinol-8 [cytosol] + 3.5 H+ [extracellularC]

154. t_Sulfite
   Sulfite [boundary] <=> Sulfite [cytosol]

Subsystem: Transport